Pathway: Glycine, serine and threonine metabolism - Pseudomonas sp. AN-1
KEGG pathway psao00260
Organism: Pseudomonas sp. AN-1 (Prokaryotes > Bacteria > other Gammaproteobacteria > Pseudomonas)
Derived from the reference map by orthology, which does not show that the pathway is active here.
Only part of this genome's gene assignments is listed here.
Class: Metabolism > Amino acid metabolism

Threonine biosynthesis, aspartate => homoserine => threonine (module M00018, complete in this genome):
1) L-Aspartate => 4-Phospho-L-aspartate. ATP + L-Aspartate <=> ADP + 4-Phospho-L-aspartate (R00480, EC 2.7.2.4). Catalysed by aspartate kinase: SK095_09680, SK095_14390.
2) 4-Phospho-L-aspartate => L-Aspartate 4-semialdehyde. L-Aspartate 4-semialdehyde + Orthophosphate + NADP+ <=> 4-Phospho-L-aspartate + NADPH + H+ (R02291, EC 1.2.1.11). Catalysed by aspartate-semialdehyde dehydrogenase: asd (SK095_09115).
3) L-Aspartate 4-semialdehyde <=> L-Homoserine. L-Homoserine + NAD+ <=> L-Aspartate 4-semialdehyde + NADH + H+ (R01773, EC 1.1.1.3). Catalysed by homoserine dehydrogenase: SK095_10785. Alternatively: L-Homoserine + NADP+ <=> L-Aspartate 4-semialdehyde + NADPH + H+ (R01775, EC 1.1.1.3). Catalysed by homoserine dehydrogenase: SK095_10785.
4) L-Homoserine => O-Phospho-L-homoserine. ATP + L-Homoserine <=> ADP + O-Phospho-L-homoserine (R01771, EC 2.7.1.39). Catalysed by phosphoserine / homoserine phosphotransferase: thrH (SK095_08120); homoserine kinase type II: SK095_13975.
5) O-Phospho-L-homoserine => L-Threonine. O-Phospho-L-homoserine + H2O <=> L-Threonine + Orthophosphate (R01466, EC 4.2.3.1). Catalysed by threonine synthase: thrC (SK095_10780).

Ectoine biosynthesis, aspartate => ectoine (module M00033, complete in this genome):
1) L-Aspartate => 4-Phospho-L-aspartate. Reaction R00480 (SK095_09680, SK095_14390), as in step 1 of module M00018.
2) 4-Phospho-L-aspartate => L-Aspartate 4-semialdehyde. Reaction R02291 (asd), as in step 2 of module M00018.
3) L-Aspartate 4-semialdehyde => L-2,4-Diaminobutanoate. L-Glutamate + L-Aspartate 4-semialdehyde <=> 2-Oxoglutarate + L-2,4-Diaminobutanoate (R06977, EC 2.6.1.76). Catalysed by diaminobutyrate-2-oxoglutarate transaminase: ectB (SK095_14405).
4) L-2,4-Diaminobutanoate => N(gamma)-Acetyldiaminobutyrate. L-2,4-Diaminobutanoate + Acetyl-CoA <=> N(gamma)-Acetyldiaminobutyrate + CoA (R06978, EC 2.3.1.178). Catalysed by L-2,4-diaminobutyric acid acetyltransferase: ectA (SK095_14410).
5) N(gamma)-Acetyldiaminobutyrate => Ectoine. N(gamma)-Acetyldiaminobutyrate <=> H2O + Ectoine (R06979, EC 4.2.1.108). Catalysed by L-ectoine synthase: SK095_14400.

Serine biosynthesis, glycerate-3P => serine (module M00020, complete in this genome):
1) 3-Phospho-D-glycerate <=> 3-Phosphonooxypyruvate. 3-Phospho-D-glycerate + NAD+ <=> 3-Phosphonooxypyruvate + NADH + H+ (R01513, EC 1.1.1.95). Catalysed by D-3-phosphoglycerate dehydrogenase / 2-oxoglutarate reductase: serA (SK095_17235).
2) 3-Phosphonooxypyruvate <=> O-Phospho-L-serine. O-Phospho-L-serine + 2-Oxoglutarate <=> 3-Phosphonooxypyruvate + L-Glutamate (R04173, EC 2.6.1.52). Catalysed by phosphoserine aminotransferase: serC (SK095_10700).
3) O-Phospho-L-serine => L-Serine. O-Phospho-L-serine + H2O <=> L-Serine + Orthophosphate (R00582, EC 3.1.3.3). Catalysed by phosphoserine phosphatase: serB (SK095_18715); phosphoserine / homoserine phosphotransferase: thrH.

Glycine cleavage system (module M00621, complete in this genome):
1) Glycine + Lipoylprotein <=> [Protein]-S8-aminomethyldihydrolipoyllysine + CO2 (R03425, EC 1.4.4.2). Catalysed by glycine cleavage system P protein (glycine dehydrogenase): gcvP (SK095_16100).
2) [Protein]-S8-aminomethyldihydrolipoyllysine + Tetrahydrofolate <=> Dihydrolipoylprotein + 5,10-Methylenetetrahydrofolate + Ammonia (R04125, EC 2.1.2.10). Catalysed by glycine cleavage system T protein (aminomethyltransferase): gcvT (SK095_16090).
3) Dihydrolipoylprotein => Lipoylprotein. Dihydrolipoylprotein + NAD+ <=> Lipoylprotein + NADH + H+ (R03815, EC 1.8.1.4). Catalysed by dihydrolipoyl dehydrogenase: lpdA (SK095_01825).
4) From the substrate of step 2: Glycine + Tetrahydrofolate => Ammonia + 5,10-Methylenetetrahydrofolate. Glycine + Tetrahydrofolate + NAD+ <=> 5,10-Methylenetetrahydrofolate + Ammonia + CO2 + NADH + H+ (R01221, EC 1.4.1.27). Catalysed by glycine cleavage system P protein (glycine dehydrogenase): gcvP; dihydrolipoyl dehydrogenase: lpdA; glycine cleavage system T protein (aminomethyltransferase): gcvT.

Betaine degradation, bacteria, betaine => pyruvate (module M00975, partly present):
1) Betaine => N,N-Dimethylglycine. Reaction R13016.
2) N,N-Dimethylglycine => Sarcosine. Reaction R01564 or R01565 or R13028.
3) Sarcosine => Glycine. Sarcosine + H2O + Oxygen <=> Glycine + Formaldehyde + Hydrogen peroxide (R00610, EC 1.5.3.1). Catalysed by sarcosine oxidase, subunit alpha: SK095_20230; sarcosine oxidase, subunit beta: SK095_20240; sarcosine oxidase, subunit delta: SK095_20235; sarcosine oxidase, subunit gamma: SK095_20225. Alternatively: Sarcosine + Tetrahydrofolate + Oxygen <=> Glycine + 5,10-Methylenetetrahydrofolate + Hydrogen peroxide (R12967, EC 1.5.3.24). Catalysed by sarcosine oxidase, subunit alpha: SK095_20230; sarcosine oxidase, subunit beta: SK095_20240; sarcosine oxidase, subunit delta: SK095_20235; sarcosine oxidase, subunit gamma: SK095_20225.
4) Glycine <=> L-Serine. 5,10-Methylenetetrahydrofolate + Glycine + H2O <=> Tetrahydrofolate + L-Serine (R00945, EC 2.1.2.1). Catalysed by glycine hydroxymethyltransferase: glyA (SK095_12835).
5) L-Serine => Pyruvate. L-Serine <=> Pyruvate + Ammonia (R00220, EC 4.3.1.19). Catalysed by threonine dehydratase: ilvA (SK095_17205).

Further reactions:
- Ectoine => 5-Hydroxyectoine. Ectoine + 2-Oxoglutarate + Oxygen <=> 5-Hydroxyectoine + Succinate + CO2 (R08050, EC 1.14.11.55). Catalysed by ectoine hydroxylase: thpD (SK095_14395).
- Aminoacetone => Methylglyoxal. Aminoacetone + H2O + Oxygen <=> Methylglyoxal + Ammonia + Hydrogen peroxide (R02529, EC 1.4.3.4). Catalysed by monoamine oxidase: SK095_12265.
- L-Threonine => 2-Oxobutanoate. L-Threonine <=> 2-Oxobutanoate + Ammonia (R00996, EC 4.3.1.19). Catalysed by threonine dehydratase: ilvA.
- L-Serine <=> D-Serine (R00589, EC 5.1.1.10). Catalysed by amino-acid racemase: alr (SK095_02320).
- L-Serine => Phosphatidylserine. CDP-diacylglycerol + L-Serine <=> CMP + Phosphatidylserine (R01800, EC 2.7.8.8). Catalysed by CDP-diacylglycerol---serine O-phosphatidyltransferase: pssA (SK095_12330).
- L-Serine => L-Tryptophan. L-Serine + Indoleglycerol phosphate <=> L-Tryptophan + D-Glyceraldehyde 3-phosphate + H2O (R02722, EC 4.2.1.20). Catalysed by tryptophan synthase alpha chain: trpA (SK095_14260); tryptophan synthase beta chain: trpB (SK095_10415), trpB (SK095_14255).
- D-Glycerate <=> Hydroxypyruvate. D-Glycerate + NAD+ <=> Hydroxypyruvate + NADH + H+ (R01388, EC 1.1.1.29, 1.1.1.81). Catalysed by glycerate dehydrogenase: SK095_18790; glyoxylate/hydroxypyruvate/2-ketogluconate reductase: SK095_04905, SK095_06560.
- D-Glycerate <=> Hydroxypyruvate. D-Glycerate + NADP+ <=> Hydroxypyruvate + NADPH + H+ (R01392, EC 1.1.1.79, 1.1.1.81). Catalysed by glyoxylate/hydroxypyruvate/2-ketogluconate reductase: SK095_04905, SK095_06560.
- D-Glycerate => 2-Phospho-D-glycerate. D-Glycerate + ATP <=> 2-Phospho-D-glycerate + ADP (R08572, EC 2.7.1.165). Catalysed by glycerate 2-kinase: SK095_02285.
- 2-Phospho-D-glycerate <=> 3-Phospho-D-glycerate (R01518, EC 5.4.2.12). Catalysed by 2,3-bisphosphoglycerate-independent phosphoglycerate mutase: gpmI (SK095_17365).

Modules complete in this genome:
- Serine biosynthesis, glycerate-3P => serine (M00020)
- Ectoine biosynthesis, aspartate => ectoine (M00033)
- Threonine biosynthesis, aspartate => homoserine => threonine (M00018)
- Glycine cleavage system (M00621)
